Nicotinate and nicotinamide metabolism in Corynebacterium diphtheriae NCTC 13129
Subsystem of 257309.4 (emmamglass/PATHGENN), a genome-scale metabolic model of Corynebacterium diphtheriae NCTC 13129. It holds 15 reactions and 19 genes.
The model file names no subsystems; reactions are grouped by the subsystem or pathway that their identifiers have in BiGG, VMH, KEGG or MetaCyc, so a group may be only a fragment of its pathway.
Identifiers like cdi:DIP1753 are KEGG genes, often of other species, which seem to stand in for this genome's matching genes.

- H2O + N-Ribosylnicotinamide -> Nicotinamide + beta-D-Ribofuranose + H+ in the cytosol. N-ribosylnicotinamide ribohydrolase (EC 3.2.2.-, 3.2.2.1), encoded by cdi:DIP1753 or cdi:DIP1469 or cdp:CD241_2221.
- H2O + Nicotinamide <-> Niacin + NH3 in the cytosol. Nicotinamidase (EC 3.5.1.19, 3.5.1.4), encoded by cdp:CD241_1746.
- PPi + Nicotinate ribonucleotide <-> PRPP + Niacin in the cytosol. Nicotinate Phosphoribosyltransferase (EC 2.4.2.11), encoded by cdi:DIP1858 or aaxa:NCTC10138_01451.
- Nicotinate D-ribonucleoside + Phosphate <-> H+ + Niacin + Ribose 1-phosphate in the cytosol. Nicotinate D-ribonucleoside:orthophosphate ribosyltransferase (EC 2.4.2.1), encoded by cdi:DIP0271.
- Phosphate + N-Ribosylnicotinamide <-> H+ + Nicotinamide + Ribose 1-phosphate in the cytosol. N-Ribosylnicotinamide:orthophosphate ribosyltransferase (EC 2.4.2.1), encoded by cdi:DIP0271.
- H2O + NAD -> AMP + 2 H+ + Nicotinamide ribonucleotide in the cytosol. NAD diphosphatase (EC 3.6.1.22, 3.6.1.9), encoded by mpa:MAP_3299c or fbu:UJ101_01611 or cdi:DIP0725.
- Nicotinamide ribonucleotide + ATP <-> NAD + PPi in the cytosol. Atp:Nicotinamide-Nucleotide Adenylyltransferase, Nucleus (EC 2.7.7.1, 2.7.7.18), encoded by mul:MUL_3692 or cdi:DIP1775.
- H2O + Nicotinamide ribonucleotide <-> NH3 + Nicotinate ribonucleotide in the cytosol. Nicotinamide-D-ribonucleotide amidohydrolase (EC 3.5.1.42), encoded by cdr:CDHC03_1378.
- Nicotinate ribonucleotide + ATP -> Deamido-NAD + PPi in the cytosol. Atp:Nicotinamide-Nucleotide Adenylyltransferase, Nucleus (EC 2.7.7.1, 2.7.7.18), encoded by mul:MUL_3692 or cdi:DIP1775.
- H2O + Deamido-NAD <-> AMP + 2 H+ + Nicotinate ribonucleotide in the cytosol. Deamino-NAD+ nucleotidohydrolase (EC 3.6.1.22, 3.6.1.9), encoded by mpa:MAP_3299c or fbu:UJ101_01611 or cdi:DIP0725.
- ATP + NH3 + Deamido-NAD -> NAD + PPi + AMP + 2 H+ in the cytosol. Nad(+) Synthetase (EC 6.3.1.5, 6.3.5.1), encoded by cdi:DIP1873.
- O2 + L-Aspartate -> H2O2 + Iminoaspartate in the cytosol. L-Aspartate Oxidase (EC 1.4.3.16), encoded by cdi:DIP2258.
- Iminoaspartate + Glycerone-phosphate -> Quinolinate + 2 H2O + Phosphate + H+ in the cytosol. Quinolinate Synthase (EC 2.5.1.72), encoded by saga:M5M_19155 or cdi:DIP2257.
- 2 H2O + Phosphate + H+ + Quinolinate -> Glycerone-phosphate + Iminoaspartate in the cytosol. Glycerone Phosphate:Iminosuccinate Alkyltransferase (Cyclizing) (EC 2.5.1.72), no gene assigned.
- ATP + NAD <-> NADP + ADP + H+ in the cytosol. Rxnbwi-19.X (EC 2.7.1.23), encoded by afs:AFR_33235 or cdi:DIP1181.